LF82 (PaulineGHG/aucomana): molybdopterin biosynthesis
Organism: an organism or community that the file does not name
4 reactions and 7 genes.

1. GTP 8,9-lyase (cyclic pyranopterin monophosphate-forming)
   S-adenosyl-L-methionine + GTP + a reduced unknown two electron carrier → (8S)-3',8-cyclo-7,8-dihydroguanosine 5'-triphosphate + L-methionine + 5'-deoxyadenosine + an oxidized unknown electron carrier + H+  (cytosol)
   Genes: LF82_1365

2. Cnx5 (gene name)
   a carboxy-adenylated + an [L-cysteine desulfurase]-S-sulfanyl-L-cysteine + a reduced unknown two electron carrier → AMP + a thiocarboxylated + an [L-cysteine desulfurase]-L-cysteine + an oxidized unknown electron carrier + H+  (cytosol)
   Genes: LF82_1378

3. cysteine desulfurase (tRNA sulfurtransferase), PLP-dependent
   L-cysteine + an [L-cysteine desulfurase]-L-cysteine → L-alanine + an [L-cysteine desulfurase]-S-sulfanyl-L-cysteine  (cytosol)
   Genes: (LF82_2205) or (LF82_1122) or (LF82_0358)

4. MPT synthase
   cyclic pyranopterin phosphate + 2 a thiocarboxylated + H2O → molybdopterin + 2 a small subunit of molybdopterin synthase + 4 H+  (cytosol)
   Genes: (LF82_1368) or (LF82_1369)

Genes: LF82_1378, LF82_1365, LF82_1368, LF82_1369, LF82_2205, LF82_1122, LF82_0358